# Ribosome - Synechococcus sp. NIES-970
KEGG pathway synn03010
Organism: Synechococcus sp. NIES-970 (Prokaryotes > Bacteria > Cyanobacteriota > Picosynechococcus)
Projected from a reference pathway through KEGG orthologs, so not all of it need apply to this organism.
Only part of this genome's gene assignments is listed here.
Class: Genetic Information Processing > Translation

Genes
  NIES970_27260: 16S ribosomal RNA [K01977]
  rplA (NIES970_09530): large subunit ribosomal protein L1 [K02863]
  rpl10 (NIES970_09550): large subunit ribosomal protein L10 [K02864]
  rplK (NIES970_09520): large subunit ribosomal protein L11 [K02867]
  rplM (NIES970_09420): ribosomal protein L13 [K02871]
  rplN (NIES970_09260): large subunit ribosomal protein L14 [K02874]
  rplO (NIES970_09330): large subunit ribosomal protein L15 [K02876]
  rplP (NIES970_09230): large subunit ribosomal protein L16 [K02878]
  rplQ (NIES970_09400): large subunit ribosomal protein L17 [K02879]
  rplR (NIES970_09310): large subunit ribosomal protein L18 [K02881]
  rplT (NIES970_19040): large subunit ribosomal protein L20 [K02887]
  rplU (NIES970_10300): large subunit ribosomal protein L21 [K02888]
  rplV (NIES970_09210): large subunit ribosomal protein L22 [K02890]
  rplW (NIES970_09180): large subunit ribosomal protein L23 [K02892]
  rplX (NIES970_09270): large subunit ribosomal protein L24 [K02895]
  rplY (NIES970_11870): large subunit ribosomal protein L25 [K02897]
  rpmA (NIES970_10290): large subunit ribosomal protein L27 [K02899]
  rpmB (NIES970_12070): large subunit ribosomal protein L28 [K02902]
  rpmC (NIES970_09240): large subunit ribosomal protein L29 [K02904]
  rplC (NIES970_09160): large subunit ribosomal protein L3 [K02906]
  rpmE (NIES970_09440): large subunit ribosomal protein L31 [K02909]
  rpmF (NIES970_19160): large subunit ribosomal protein L32 [K02911]
  rpmG (NIES970_03250): large subunit ribosomal protein L33 [K02913]
  rmpH (NIES970_10110): large subunit ribosomal protein L34 [K02914]
  rpmI (NIES970_19050): large subunit ribosomal protein L35 [K02916]
  rplD (NIES970_09170): large subunit ribosomal protein L4 [K02926]
  rpl5 (NIES970_09280): large subunit ribosomal protein L5 [K02931]
  rplL (NIES970_09560): large subunit ribosomal protein L7/L12 [K02935]
  rplI (NIES970_22420): large subunit ribosomal protein L9 [K02939]
  NIES970_05310: 30S ribosomal protein S1 like protein [K02945]
  rpsK (NIES970_09380): small subunit ribosomal protein S11 [K02948]
  rpsL (NIES970_20550): small subunit ribosomal protein S12 [K02950]
  rpsM (NIES970_09370): small subunit ribosomal protein S13 [K02952]
  rpsN (NIES970_02800): small subunit ribosomal protein S14 [K02954]
  rpsO (NIES970_18050): small subunit ribosomal protein S15 [K02956]
  rpsQ (NIES970_09250): small subunit ribosomal protein S17 [K02961]
  rpsR (NIES970_03240): small subunit ribosomal protein S18 [K02963]
  rpsS (NIES970_09200): small subunit ribosomal protein S19 [K02965]
  rpsB (NIES970_18780): small subunit ribosomal protein S2 [K02967]
  rpsU (NIES970_04140): small subunit ribosomal protein S21 [K02970]
  rpsC (NIES970_09220): small subunit ribosomal protein S3 [K02982]
  rpsD (NIES970_21820): small subunit ribosomal protein S4 [K02986]
  rpsE (NIES970_09320): small subunit ribosomal protein S5 [K02988]
  rpsF (NIES970_07940): small subunit ribosomal protein S6 [K02990]
  rpsG (NIES970_20540): small subunit ribosomal protein S7 [K02992]
  rpsH (NIES970_09290): small subunit ribosomal protein S8 [K02994]
  rpsI (NIES970_09430): small subunit ribosomal protein S9 [K02996]
